AGORA2 Enterococcus faecium UAA725, a genome-scale metabolic model of Enterococcus faecium UAA725: subsystems with one or two reactions

Benzoate degradation
- 2-Hydroxymuconate <-> 4-Oxalocrotonate in the cytosol. 4-oxalocrotonate tautomerase (EC 5.3.2.6), encoded by SKK_RS13190.
- 2-Carboxy-2,5-dihydro-5-oxofuran-2-acetate + H+ -> 5-Oxo-4,5-dihydrofuran-2-acetate + CO2 in the cytosol. 4-carboxymuconolactone decarboxylase (EC 4.1.1.44), encoded by SKK_RS07725.

Butanoate metabolism
- (S)-2-Acetolactate + H+ -> (R)-Acetoin + CO2 in the cytosol. acetolactate decarboxylase (EC 4.1.1.5), encoded by SKK_RS07860.
- (R)-Acetoin + CoA + NAD+ <-> Acetaldehyde + Acetyl-CoA + H+ + NADH in the cytosol. acetoin dehydrogenase complex (EC 2.3.1.190), no gene assigned.

Fatty acid oxidation
- acyl carrier protein + Acetyl-CoA <-> Acetyl-ACP + CoA in the cytosol. Acetyl Coenzyme A Acp Transacylase (EC 2.3.1.38), encoded by SKK_RS13080 and SKK_RS13100.
- acyl carrier protein + Malonyl-CoA <-> CoA + Malonyl-[acyl-carrier protein] in the cytosol. Malonyl Coenzyme A-Acp Transacylase (EC 2.3.1.85), encoded by SKK_RS13090 or SKK_RS09955.

Phosphonate and phosphinate metabolism
- (2-Aminoethyl)phosphonate + Pyruvate -> L-alanine + Phosphonoacetaldehyde in the cytosol. 2 aminoethylphosphonate pyruvate transaminase (EC 2.6.1.37), encoded by SKK_RS07520.

Ascorbate and aldarate metabolism
- L-ascorbate-6-phosphate + H2O -> 3-keto-L-gulonate-6-phosphate + H+ in the cytosol. L-ascorbate 6-phosphate lactonase (EC 3.1.1.-), encoded by SKK_RS04385.

Biotin metabolism
- Holocarboxylase (biotin covalent bound to Lys residue of apoC) + ATP + Bicarbonate -> ADP + Carboxybiotin-carboxyl-carrier protein + H+ + phosphate in the cytosol. biotin-carboxyl-carrier-protein:carbon-dioxide ligase (ADP-forming), encoded by SKK_RS13105 and SKK_RS13515 and unknown gene and SKK_RS13115.

Heme synthesis
- Coproporphyrinogen III + 2 H+ + O2 -> 2 CO2 + 2 H2O + Protoporphyrinogen IX in the cytosol. Coproporphyrinogen Oxidase (O2 Required) (EC 1.3.3.3), encoded by SKK_RS07375.

Nucleotide sugar metabolism
- dTTP + D-Glucose 1-phosphate + H+ -> dTDP-glucose(2-) + Diphosphate in the cytosol. Glucose-1-Phosphate Thymidylyltransferase (EC 2.7.7.24), encoded by SKK_RS12770.
- dTDP-glucose(2-) -> dTDP-4-dehydro-6-deoxy-alpha-D-glucose(2-) + H2O in the cytosol. DTDPglucose 4, 6-Dehydratase (EC 4.2.1.46), encoded by SKK_RS12780 or SKK_RS12850.

Urea cycle
- L-Glutamate 5-semialdehyde -> 1-Pyrroline-5-carboxylate + H2O + H+ in the cytosol. L-Glutamate 5-Semialdehyde Dehydratase (Spontaneous), no gene assigned.
- Carbamoyl phosphate + Ornithine <-> L-citrulline + H+ + phosphate in the cytosol. ornithine carbamoyltransferase (EC 2.1.3.3), encoded by 1157463.3.2628_21.peg.

Heparan sulfate degradation
- H2O + Lactulose -> D-Fructose + D-Galactose in the cytosol. B-galactosidase (Lactulose), encoded by 1157463.3.2534_14.peg or 1157463.3.2535_13.peg.

tRNA Charging
- ATP + L-glutamate + tRNA (Glu) -> AMP + L-Glutamyl-tRNA(Glu) + Diphosphate in the cytosol. Glutamyl-tRNA synthetase (EC 6.1.1.17), encoded by SKK_RS13820.

Miscellaneous
- CO2 + H2O <-> H+ + Bicarbonate in the cytosol. Carboxylic Acid Dissociation (EC 4.2.1.1), no gene assigned.

Histidine metabolism
- H2O + L-Histidinol phosphate -> L-Histidinol + phosphate in the cytosol. histidinol-phosphatase (EC 3.1.3.15), encoded by 1157463.3.1883_11.peg or 1157463.3.2392_11.peg or 1157463.3.287_11.peg.

Selenoamino acid metabolism
- H2O + selenomethionine <-> 2-Oxobutanoate + Methaneselenol + Ammonium in the cytosol. Cystathionine Gamma-Lyase (EC 4.4.1.1), encoded by 1157463.3.454.peg.

Biosynthesis of siderophore group nonribosomal peptides
- H2O + Isochorismate -> 2,3-Dihydro-2,3-dihydroxybenzoate + Pyruvate in the cytosol. isochorismatase (EC 3.3.2.1), encoded by SKK_RS06740 or SKK_RS10970.

Others
- Malonate + H+ -> Acetate + CO2 in the cytosol. Malonate decarboxylase (EC 4.1.1.89), encoded by unknown gene and SKK_RS09975 and SKK_RS09965 and SKK_RS09960 and SKK_RS09970 and unknown genes.
- H2O + Peptide-L-methionine + Oxidized thioredoxin <-> Peptide-L-methionine (R)-S-oxide + Reduced thioredoxin in the cytosol. Peptide-methionine thioredoxin-disulfide S-oxidoreductase, encoded by SKK_RS09195.

Aminophosphonate metabolism
- H2O + Phosphonoacetaldehyde -> Acetaldehyde + phosphate in the cytosol. phosphonoacetaldehyde hydrolase (EC 3.11.1.1), encoded by SKK_RS07530 or SKK_RS07525.

Oxidative phosphorylation
- H2O + Diphosphate -> H+ + 2 phosphate in the cytosol. Inorganic Diphosphatase (EC 3.6.1.1), encoded by SKK_RS04990.

Lipoate metabolism
- ATP + Lipoate <-> lipoyl-AMP(1-) + Diphosphate in the cytosol. RE1944 (EC 2.3.1.65), encoded by SKK_RS12130.

Lipopolysaccharide biosynthesis
- dTDP-4-dehydro-6-deoxy-L-mannose(2-) + H+ + NADPH <-> dTDP-L-rhamnose + NADP+ in the cytosol. dTDP-4-dehydrorhamnose reductase, reversible (EC 1.1.1.133), encoded by SKK_RS12785.

Sulfur metabolism
- H+ + NADPH + Oxidized thioredoxin <-> NADP+ + Reduced thioredoxin in the cytosol. Thioredoxin reductase (EC 1.8.1.9), encoded by SKK_RS15370 or SKK_RS16265.

Unassigned
- ATP + D-glycerate -> 3-Phospho-D-glycerate + ADP + H+ in the cytosol. ATP:(R)-Glycerate 3-Phosphotransferase Ec:2.7.1.31, encoded by SKK_RS11620 or SKK_RS13590 or SKK_RS07015.